One subsystem of cdm-no_metals_controlContext_Model (extrevaro/e-merlin), a genome-scale metabolic model of Pseudomonas putida KT2440: 13 reactions and 20 genes.
The model file names no subsystems; reactions are grouped by the subsystem or pathway that their identifiers have in BiGG, VMH, KEGG or MetaCyc, so a group may be only a fragment of its pathway.

- D-Glycerate 2-phosphate <=> H2O + Phosphoenolpyruvate in the cytosol. Enolase (EC 4.2.1.11), encoded by PP_1612.
- ADP C10H12N5O10P2 + H+ + Phosphoenolpyruvate => ATP C10H12N5O13P3 + Pyruvate in the cytosol. Pyruvate kinase (EC 2.7.1.40), encoded by PP_1362 or PP_4301.
- CoA + NAD+ + Pyruvate => Acetyl-CoA + CO2 + NADH in the cytosol. Pyruvate dehydrogenase (EC 1.2.1, 1.2.1.51, 1.2.4.1), encoded by (PP_0338 and PP_0339 and PP_4187) or (PP_0338 and PP_0339 and PP_5366).
- ATP C10H12N5O13P3 + H2O + Pyruvate => AMP C10H12N5O7P + 2 H+ + Phosphate + Phosphoenolpyruvate in the cytosol. Phosphoenolpyruvate synthase (EC 2.7.9.2), encoded by PP_2082.
- D-Fructose 1,6-bisphosphate <=> Glyceraldehyde 3-phosphate + Dihydroxyacetone phosphate in the cytosol. Fructose-bisphosphate aldolase (EC 4.1.2.13), encoded by PP_4960.
- Dihydroxyacetone phosphate <=> Glyceraldehyde 3-phosphate in the cytosol. Triose-phosphate isomerase (EC 5.3.1.1), encoded by PP_4715.
- Glyceraldehyde 3-phosphate + NAD+ + Phosphate <=> 3-Phospho-D-glyceroyl phosphate + H+ + NADH in the cytosol. Glyceraldehyde-3-phosphate dehydrogenase (EC 1.2.1.12, 1.2.1.59), encoded by PP_1009 or PP_2149.
- 3-Phospho-D-glycerate + ATP C10H12N5O13P3 <=> 3-Phospho-D-glyceroyl phosphate + ADP C10H12N5O10P2 in the cytosol. Phosphoglycerate kinase (EC 2.7.2.3), encoded by PP_4963.
- 3-Phospho-D-glyceroyl phosphate + H+ + NADPH <=> Glyceraldehyde 3-phosphate + NADP+ + Phosphate in the cytosol. Glyceraldehyde-3-phosphate dehydrogenase (NAD(P)+) (phosphorylating) (EC 1.2.1.13, 1.2.1.59), encoded by PP_0665 or PP_3443.
- D-Fructose 1,6-bisphosphate + H2O => D-Fructose 6-phosphate + Phosphate in the cytosol. Fructose-bisphosphatase (EC 3.1.3.11), encoded by PP_5040.
- D-Glucose 6-phosphate <=> D-Fructose 6-phosphate in the cytosol. Glucose-6-phosphate isomerase (EC 5.3.1.9), encoded by PP_1808 or PP_4701.
- ATP C10H12N5O13P3 + D-Glucose => ADP C10H12N5O10P2 + D-Glucose 6-phosphate + H+ in the cytosol. Hexokinase (D-glucose:ATP) (EC 2.7.1.1, 2.7.1.2), encoded by PP_1011.
- D-Glycerate 2-phosphate <=> 3-Phospho-D-glycerate in the cytosol. Phosphoglycerate mutase (EC 5.4.2.1, 5.4.2.11, 5.4.2.12), encoded by PP_5056.

Subsystem: Glycolysis / Gluconeogenesis